Lipopolysaccharide biosynthesis - Rhodopseudomonas sp. P2A-2r
KEGG pathway rhor00540
Organism: Rhodopseudomonas sp. P2A-2r (Prokaryotes > Bacteria > Alphaproteobacteria > Rhodopseudomonas)
Derived from the reference map by orthology, which does not show that the pathway is active here.
Only part of this genome's gene assignments is listed here.
Class: Metabolism > Glycan biosynthesis and metabolism

## KDO2-lipid A biosynthesis, Raetz pathway, LpxL-LpxM type (module M00060, partly present)
Step 1: UDP-N-acetyl-alpha-D-glucosamine => UDP-3-O-(3-hydroxytetradecanoyl)-N-acetylglucosamine. (3R)-3-Hydroxytetradecanoyl-[acyl-carrier protein] + UDP-N-acetyl-alpha-D-glucosamine <=> Acyl-carrier protein + UDP-3-O-(3-hydroxytetradecanoyl)-N-acetylglucosamine (R04567, EC 2.3.1.129). Catalysed by UDP-N-acetylglucosamine acyltransferase: lpxA (ONR75_19710).
Step 2: UDP-3-O-(3-hydroxytetradecanoyl)-N-acetylglucosamine => UDP-3-O-(3-hydroxytetradecanoyl)-D-glucosamine. UDP-3-O-(3-hydroxytetradecanoyl)-N-acetylglucosamine + H2O <=> UDP-3-O-(3-hydroxytetradecanoyl)-D-glucosamine + Acetate (R04587, EC 3.5.1.108). Catalysed by UDP-3-O-[3-hydroxymyristoyl] N-acetylglucosamine deacetylase: lpxC (ONR75_27660).
Step 3: UDP-3-O-(3-hydroxytetradecanoyl)-D-glucosamine => UDP-2,3-bis(3-hydroxytetradecanoyl)glucosamine. UDP-3-O-(3-hydroxytetradecanoyl)-D-glucosamine + (3R)-3-Hydroxytetradecanoyl-[acyl-carrier protein] <=> UDP-2,3-bis(3-hydroxytetradecanoyl)glucosamine + Acyl-carrier protein (R04550, EC 2.3.1.191). Catalysed by UDP-3-O-[3-hydroxymyristoyl] glucosamine N-acyltransferase: lpxD (ONR75_19725).
Step 4: UDP-2,3-bis(3-hydroxytetradecanoyl)glucosamine => Lipid X. UDP-2,3-bis(3-hydroxytetradecanoyl)glucosamine + H2O <=> UMP + Lipid X (R04549, EC 3.6.1.54). Catalysed by UDP-2,3-diacylglucosamine hydrolase: lpxI (ONR75_19705).
Step 5: UDP-2,3-bis(3-hydroxytetradecanoyl)glucosamine + Lipid X => Lipid A disaccharide. UDP-2,3-bis(3-hydroxytetradecanoyl)glucosamine + Lipid X <=> UDP + Lipid A disaccharide (R04606, EC 2.4.1.182). Catalysed by lipid-A-disaccharide synthase: lpxB (ONR75_19700).
Step 6: Lipid A disaccharide => 2,3,2'3'-Tetrakis(3-hydroxytetradecanoyl)-D-glucosaminyl-1,6-beta-D-glucosamine 1,4'-bisphosphate. Reaction R04657.
Step 7: 2,3,2'3'-Tetrakis(3-hydroxytetradecanoyl)-D-glucosaminyl-1,6-beta-D-glucosamine 1,4'-bisphosphate => 3-Deoxy-D-manno-octulosonyl-lipid IV(A). Reaction R04658.
Step 8: 3-Deoxy-D-manno-octulosonyl-lipid IV(A) => KDO2-lipid IVA. Reaction R05074.
Step 9: KDO2-lipid IVA => Lauroyl-KDO2-lipid IV(A). Dodecanoyl-[acyl-carrier protein] + KDO2-lipid IVA <=> Lauroyl-KDO2-lipid IV(A) + Acyl-carrier protein (R05146, EC 2.3.1.241). Catalysed by Kdo2-lipid IVA lauroyltransferase/acyltransferase: ONR75_21105.
Step 10: Lauroyl-KDO2-lipid IV(A) => KDO2-lipid A. Reaction R05075.

## Further reactions
* Octadecanoyl-[acyl-carrier protein] + H. pylori KDO2-lipid IVA <=> Stearoyl-KDO2-lipid IVA + Acyl-carrier protein (R12193, EC 2.3.1.-). Catalysed by Kdo2-lipid IVA lauroyltransferase/acyltransferase: ONR75_21105.
